One subsystem of SRR9222458.asm1 (Gibbons-Lab/2021_microbiome_course_data), a genome-scale metabolic model of an organism or community that the file does not name: 3 reactions and 3 genes.
The model file names no subsystems; reactions are grouped by the subsystem or pathway that their identifiers have in BiGG, VMH, KEGG or MetaCyc, so a group may be only a fragment of its pathway.

1. Phosphoribosylamine---glycine ligase, EC 6.3.4.13
   ATP + Glycine + 5-Phospho-beta-D-ribosylamine <=> ADP + N1-(5-Phospho-D-ribosyl)glycinamide + H+ + Phosphate  (cytosol)
   Genes: k141_54_43

2. Phosphoribosylformylglycinamidine cyclo-ligase, EC 6.3.3.1
   ATP + 2-(Formamido)-N1-(5-phospho-D-ribosyl)acetamidine => ADP + 5-amino-1-(5-phospho-D-ribosyl)imidazole + Phosphate + H+  (cytosol)
   Genes: k141_54_47

3. Phosphoribosylaminoimidazole carboxylase  ATP dependent
   5-amino-1-(5-phospho-D-ribosyl)imidazole + ATP + CO2 + H2O => 5-amino-1-(5-phospho-D-ribosyl)imidazole-4-carboxylate + ADP + 2 H+ + Phosphate  (cytosol)
   Genes: k141_54_49

Subsystem: Purine metabolism (De novo)